Folate biosynthesis in Lacticaseibacillus rhamnosus
Subsystem of Lactobacillus rhamnosus strain R709 (Tjmoutinho/Lactobacillus), a genome-scale metabolic model of Lacticaseibacillus rhamnosus. It holds 4 reactions and 2 genes.
The model file names no subsystems; reactions are grouped by the subsystem or pathway that their identifiers have in BiGG, VMH, KEGG or MetaCyc, so a group may be only a fragment of its pathway.

- NADH + H+ + Dihydrobiopterin <=> NAD + Tetrahydrobiopterin in the cytosol. 5,6,7,8-tetrahydrobiopterin:NAD+ oxidoreductase (EC 1.5.1.34, 1.6.99.7), encoded by 47715_._276_._peg_._2102.
- NADPH + H+ + Dihydrobiopterin <=> NADP + Tetrahydrobiopterin in the cytosol. 5,6,7,8-tetrahydrobiopterin:NADP+ oxidoreductase (EC 1.5.1.34), encoded by 47715_._276_._peg_._2102.
- ATP + L-Glutamate + Dihydropteroate => ADP + Phosphate + H+ + Dihydrofolate in the cytosol. 7,8-dihydropteroate:L-glutamate ligase (ADP-forming) (EC 6.3.2.12, 6.3.2.17), encoded by 47715_._276_._peg_._1474 and 47715_._276_._peg_._1474.
- ATP + L-Glutamate + Tetrahydrofolate => ADP + Phosphate + H+ + THF-L-glutamate in the cytosol. Tetrahydrofolate:L-glutamate gamma-ligase (ADP-forming) (EC 6.3.2.17), encoded by 47715_._276_._peg_._1474 and 47715_._276_._peg_._1474.

Genes: 47715_._276_._peg_._2102, 47715_._276_._peg_._1474